One subsystem of Gut microbiome atlas model msp_0736c, a genome-scale metabolic model of Bacteroides sp. An322 & UBA1451 (metagenomic species pangenome msp_0736c): 12 reactions.
The model file names no subsystems; reactions are grouped by the subsystem or pathway that their identifiers have in BiGG, VMH, KEGG or MetaCyc, so a group may be only a fragment of its pathway.

1. GTP 7,8-8,9-dihydrolase, EC 3.5.4.16
   H2O + GTP -> Formamidopyrimidine nucleoside triphosphate  (cytosol)

2. Formamidopyrimidine nucleoside triphosphate 7,8-8,9-dihydrolase, EC 3.5.4.16
   H2O + Formamidopyrimidine nucleoside triphosphate <-> Formate + H+ + 2,5-Diaminopyrimidine nucleoside triphosphate  (cytosol)

3. GTP 7,8-8,9-dihydrolase, EC 3.5.4.16, 6.-.-.-
   2,5-Diaminopyrimidine nucleoside triphosphate <-> 2,5-Diamino-6-(5'-triphosphoryl-3',4'-trihydroxy-2'-oxopentyl)- amino-4-oxopyrimidine  (cytosol)

4. 2-Amino-4-hydroxy-6-(erythro-1,2,3-trihydroxypropyl), EC 3.5.4.16
   2,5-Diamino-6-(5'-triphosphoryl-3',4'-trihydroxy-2'-oxopentyl)- amino-4-oxopyrimidine -> H2O + 7,8-Dihydroneopterin 3'-triphosphate  (cytosol)

5. 2-Amino-4-hydroxy-6-(erythro-1,2,3-trihydroxypropyl), EC 4.2.3.12
   7,8-Dihydroneopterin 3'-triphosphate <-> H+ + Triphosphate + 6-Pyruvoyltetrahydropterin  (cytosol)

6. 2-Amino-4-hydroxy-6-(erythro-1,2,3-trihydroxypropyl), EC 3.1.3.1
   3 H2O + 7,8-Dihydroneopterin 3'-triphosphate -> 3 Phosphate + 3 H+ + Dihydroneopterin  (cytosol)

7. 2-Amino-4-hydroxy-6-(D-erythro-1,2,3-trihydroxypropyl)-7,8-, EC 4.1.2.25
   Dihydroneopterin <-> Glycolaldehyde + 6-hydroxymethyl dihydropterin  (cytosol)

8. 2-Amino-4-hydroxy-6-hydroxymethyl-7,8-dihydropteridine:4-, EC 2.5.1.15
   ABEE + 6-hydroxymethyl dihydropterin -> H2O + Dihydropteroate  (cytosol)

9. 7,8-dihydropteroate:L-glutamate ligase (ADP-forming), EC 6.3.2.12, 6.3.2.17
   ATP + L-Glutamate + Dihydropteroate -> ADP + Phosphate + H+ + Dihydrofolate  (cytosol)

10. ATP:2-amino-4-hydroxy-6-hydroxymethyl-7,8-dihydropteridine, EC 2.7.6.3
   ATP + 6-hydroxymethyl dihydropterin -> AMP + 2-Amino-4-hydroxy-6-hydroxymethyl-7-8-dihydropteridinediphosphate  (cytosol)

11. 2-Amino-4-hydroxy-6-hydroxymethyl-7,8-dihydropteridine-, EC 2.5.1.15
   ABEE + 2-Amino-4-hydroxy-6-hydroxymethyl-7-8-dihydropteridinediphosphate -> PPi + Dihydropteroate  (cytosol)

12. Tetrahydrofolate:L-glutamate gamma-ligase (ADP-forming), EC 6.3.2.17
   ATP + L-Glutamate + Tetrahydrofolate -> ADP + Phosphate + H+ + THF-L-glutamate  (cytosol)

Subsystem: Folate biosynthesis